# Biosynthesis of secondary metabolites - Panthera tigris altaica (Amur tiger) (part 1 of 3)
KEGG pathway ptg01110
Organism: Panthera tigris altaica (Amur tiger) (Eukaryotes > Animals > Mammals > Carnivora)
Projected from a reference pathway through KEGG orthologs, so not all of it need apply to this organism.
Class: Pathway map

[Heme biosynthesis, animals and fungi, glycine => heme (module M00868, complete in this genome)]
Step 1: Glycine <=> 5-Aminolevulinate. Succinyl-CoA + Glycine <=> 5-Aminolevulinate + CoA + CO2 (R00830, EC 2.3.1.37). Catalysed by 5-aminolevulinate synthase: ALAS2 (102969114), ALAS1 (102969461).
Step 2: 5-Aminolevulinate <=> Porphobilinogen. 2 5-Aminolevulinate <=> Porphobilinogen + 2 H2O (R00036, EC 4.2.1.24). Catalysed by porphobilinogen synthase: ALAD (102959821).
Step 3: Porphobilinogen <=> Hydroxymethylbilane. 4 Porphobilinogen + H2O <=> Hydroxymethylbilane + 4 Ammonia (R00084, EC 2.5.1.61). Catalysed by hydroxymethylbilane synthase: HMBS (102955449).
Step 4: Hydroxymethylbilane <=> Uroporphyrinogen III. Hydroxymethylbilane <=> Uroporphyrinogen III + H2O (R03165, EC 4.2.1.75). Catalysed by uroporphyrinogen-III synthase: UROS (102960994).
Step 5: Uroporphyrinogen III <=> Coproporphyrinogen III. Uroporphyrinogen III <=> Coproporphyrinogen III + 4 CO2 (R03197, EC 4.1.1.37). Catalysed by uroporphyrinogen decarboxylase: UROD (102957459).
Step 6: Coproporphyrinogen III <=> Protoporphyrinogen IX. Coproporphyrinogen III + Oxygen <=> Protoporphyrinogen IX + 2 CO2 + 2 H2O (R03220, EC 1.3.3.3). Catalysed by coproporphyrinogen III oxidase: CPOX (102968341).
Step 7: Protoporphyrinogen IX <=> Protoporphyrin. Protoporphyrinogen IX + 3 Oxygen <=> Protoporphyrin + 3 Hydrogen peroxide (R03222, EC 1.3.3.4). Catalysed by protoporphyrinogen/coproporphyrinogen III oxidase: PPOX (102956132).
Step 8: Protoporphyrin <=> Heme. Protoporphyrin + Fe2+ <=> Heme + 2 H+ (R00310, EC 4.98.1.1). Catalysed by protoporphyrin/coproporphyrin ferrochelatase: FECH (102961761).

[C5 isoprenoid biosynthesis, mevalonate pathway (module M00095, complete in this genome)]
Step 1: Acetyl-CoA <=> Acetoacetyl-CoA. 2 Acetyl-CoA <=> CoA + Acetoacetyl-CoA (R00238, EC 2.3.1.16, 2.3.1.9). Catalysed by acetyl-CoA C-acetyltransferase: ACAT2 (102950655), ACAT1 (102959922); acetyl-CoA acyltransferase 2: ACAA2 (102967396); acetyl-CoA acyltransferase: HADHB (102966174); acetyl-CoA acyltransferase 1: ACAA1 (102967023).
Step 2: Acetoacetyl-CoA + Acetyl-CoA <=> (S)-3-Hydroxy-3-methylglutaryl-CoA. (S)-3-Hydroxy-3-methylglutaryl-CoA + CoA <=> Acetyl-CoA + H2O + Acetoacetyl-CoA (R01978, EC 2.3.3.10). Catalysed by hydroxymethylglutaryl-CoA synthase: HMGCS1 (102949551), HMGCS2 (102958135).
Step 3: (S)-3-Hydroxy-3-methylglutaryl-CoA <=> (R)-Mevalonate. (R)-Mevalonate + CoA + 2 NADP+ <=> (S)-3-Hydroxy-3-methylglutaryl-CoA + 2 NADPH + 2 H+ (R02082, EC 1.1.1.34). Catalysed by hydroxymethylglutaryl-CoA reductase (NADPH): HMGCR (102963640).
Step 4: (R)-Mevalonate <=> (R)-5-Phosphomevalonate. ATP + (R)-Mevalonate <=> ADP + (R)-5-Phosphomevalonate (R02245, EC 2.7.1.36). Catalysed by mevalonate kinase: MVK (102961714).
Step 5: (R)-5-Phosphomevalonate <=> (R)-5-Diphosphomevalonate. ATP + (R)-5-Phosphomevalonate <=> ADP + (R)-5-Diphosphomevalonate (R03245, EC 2.7.4.2). Catalysed by phosphomevalonate kinase: PMVK (102949325).
Step 6: (R)-5-Diphosphomevalonate <=> Isopentenyl diphosphate. ATP + (R)-5-Diphosphomevalonate <=> ADP + Orthophosphate + Isopentenyl diphosphate + CO2 (R01121, EC 4.1.1.33). Catalysed by diphosphomevalonate decarboxylase: MVD (102949588).
Step 7: Isopentenyl diphosphate <=> Dimethylallyl diphosphate (R01123, EC 5.3.3.2). Catalysed by isopentenyl-diphosphate Delta-isomerase: IDI1 (102963077).

[C10-C20 isoprenoid biosynthesis, non-plant eukaryotes (module M00367, complete in this genome)]
Step 1: Dimethylallyl diphosphate + Isopentenyl diphosphate <=> Geranyl diphosphate. Dimethylallyl diphosphate + Isopentenyl diphosphate <=> Diphosphate + Geranyl diphosphate (R01658, EC 2.5.1.1). Catalysed by farnesyl diphosphate synthase: FDPS (102969585); geranylgeranyl diphosphate synthase, type III: GGPS1 (102952368).
Step 2: Geranyl diphosphate + Isopentenyl diphosphate <=> trans,trans-Farnesyl diphosphate. Geranyl diphosphate + Isopentenyl diphosphate <=> Diphosphate + trans,trans-Farnesyl diphosphate (R02003, EC 2.5.1.10). Catalysed by farnesyl diphosphate synthase: FDPS; geranylgeranyl diphosphate synthase, type III: GGPS1.
Step 3: trans,trans-Farnesyl diphosphate + Isopentenyl diphosphate <=> Geranylgeranyl diphosphate. trans,trans-Farnesyl diphosphate + Isopentenyl diphosphate <=> Diphosphate + Geranylgeranyl diphosphate (R02061, EC 2.5.1.29). Catalysed by geranylgeranyl diphosphate synthase, type III: GGPS1.

[Ergocalciferol biosynthesis, FPP => ergosterol/ergocalciferol (module M00102, partly present)]
Step 1: trans,trans-Farnesyl diphosphate <=> Presqualene diphosphate. 2 trans,trans-Farnesyl diphosphate <=> Diphosphate + Presqualene diphosphate (R00702, EC 2.5.1.21). Catalysed by farnesyl-diphosphate farnesyltransferase: FDFT1 (102968349).
Step 2: Presqualene diphosphate <=> Squalene. Presqualene diphosphate + NADPH + H+ <=> Diphosphate + Squalene + NADP+ (R02872, EC 2.5.1.21). Catalysed by farnesyl-diphosphate farnesyltransferase: FDFT1.
Step 3: Squalene <=> (S)-2,3-Epoxysqualene. Squalene + Oxygen + [Reduced NADPH---hemoprotein reductase] <=> (S)-2,3-Epoxysqualene + [Oxidized NADPH---hemoprotein reductase] + H2O (R02874, EC 1.14.14.17). Catalysed by squalene monooxygenase: SQLE (102948681).
Step 4: (S)-2,3-Epoxysqualene <=> Lanosterol (R03199, EC 5.4.99.7). Catalysed by lanosterol synthase: LSS (102962591).
Step 5: Lanosterol <=> 4,4-Dimethyl-5alpha-cholesta-8,14,24-trien-3beta-ol. Lanosterol + 3 [Reduced NADPH---hemoprotein reductase] + 3 Oxygen <=> 4,4-Dimethyl-5alpha-cholesta-8,14,24-trien-3beta-ol + Formate + 3 [Oxidized NADPH---hemoprotein reductase] + 4 H2O (R05640, EC 1.14.14.154). Catalysed by sterol 14alpha-demethylase: 102954144.
Step 6: 4,4-Dimethyl-5alpha-cholesta-8,14,24-trien-3beta-ol <=> 14-Demethyllanosterol. 14-Demethyllanosterol + NADP+ <=> 4,4-Dimethyl-5alpha-cholesta-8,14,24-trien-3beta-ol + NADPH + H+ (R05639, EC 1.3.1.70). Catalysed by Delta14-sterol reductase: TM7SF2 (102955166); Delta14-sterol reductase (lamin-B receptor): LBR (102948976).
Step 7: 14-Demethyllanosterol <=> 4alpha-Methylzymosterol-4-carboxylate. 14-Demethyllanosterol + 6 Ferrocytochrome b5 + 3 Oxygen + 6 H+ <=> 4alpha-Methylzymosterol-4-carboxylate + 6 Ferricytochrome b5 + 4 H2O (R07509, EC 1.14.18.9). Catalysed by methylsterol monooxygenase: MSMO1 (102957399).
Step 8: 4alpha-Methylzymosterol-4-carboxylate <=> 3-Keto-4-methylzymosterol. 4alpha-Methylzymosterol-4-carboxylate + NADP+ <=> 3-Keto-4-methylzymosterol + NADPH + H+ + CO2 (R07494, EC 1.1.1.170). Catalysed by sterol-4alpha-carboxylate 3-dehydrogenase (decarboxylating): NSDHL (102959228).
Step 9: 3-Keto-4-methylzymosterol <=> 4alpha-Methylzymosterol. 3-Keto-4-methylzymosterol + NADPH + H+ <=> 4alpha-Methylzymosterol + NADP+ (R07495, EC 1.1.1.270). Catalysed by 17beta-estradiol 17-dehydrogenase / 3beta-hydroxysteroid 3-dehydrogenase: HSD17B7 (102968316).
Step 10: 4alpha-Methylzymosterol <=> 4alpha-Carboxy-5alpha-cholesta-8,24-dien-3beta-ol. 4alpha-Methylzymosterol + 6 Ferrocytochrome b5 + 3 Oxygen + 6 H+ <=> 4alpha-Carboxy-5alpha-cholesta-8,24-dien-3beta-ol + 6 Ferricytochrome b5 + 4 H2O (R12403, EC 1.14.18.9). Catalysed by methylsterol monooxygenase: MSMO1.
Step 11: 4alpha-Carboxy-5alpha-cholesta-8,24-dien-3beta-ol <=> Zymosterone. 4alpha-Carboxy-5alpha-cholesta-8,24-dien-3beta-ol + NADP+ <=> Zymosterone + NADPH + H+ + CO2 (R12404, EC 1.1.1.170). Catalysed by sterol-4alpha-carboxylate 3-dehydrogenase (decarboxylating): NSDHL.
Step 12: Zymosterone <=> Zymosterol. Zymosterone + NADPH + H+ <=> Zymosterol + NADP+ (R12405, EC 1.1.1.270). Catalysed by 17beta-estradiol 17-dehydrogenase / 3beta-hydroxysteroid 3-dehydrogenase: HSD17B7.
Step 13: Zymosterol <=> Fecosterol. Reaction R04427. No gene is listed for this step.
Step 14: Fecosterol => Episterol. Reaction R07497. No gene is listed for this step.
Step 15: Episterol <=> 5-Dehydroepisterol. Episterol + 2 Ferrocytochrome b5 + Oxygen + 2 H+ <=> 5-Dehydroepisterol + 2 Ferricytochrome b5 + 2 H2O (R07491, EC 1.14.19.20). Catalysed by Delta7-sterol 5-desaturase: SC5D (102956406).
Step 16: 5-Dehydroepisterol <=> Ergosta-5,7,22,24(28)-tetraen-3beta-ol. Reaction R07506. No gene is listed for this step.
Step 17: Ergosta-5,7,22,24(28)-tetraen-3beta-ol <=> Ergosterol. Reaction R05641. No gene is listed for this step.
Step 18: Ergosterol => Vitamin D2. Ergosterol + hn <=> Vitamin D2 (R03677). Non-enzymatic.

[Photorespiration (module M00532, partly present)]
Step 1: D-Ribulose 1,5-bisphosphate <=> 2-Phosphoglycolate + 3-Phospho-D-glycerate. Reaction R03140. No gene is listed for this step.
Step 2: 2-Phosphoglycolate <=> Glycolate. Reaction R01334. No gene is listed for this step.
Step 3: Glycolate + Oxygen <=> Glyoxylate + Hydrogen peroxide (R00475, EC 1.1.3.15). Catalysed by (S)-2-hydroxy-acid oxidase: HAO2 (102957001), HAO1 (102961412).
Step 4: Hydrogen peroxide <=> Oxygen. 2 Hydrogen peroxide <=> Oxygen + 2 H2O (R00009, EC 1.11.1.6). Catalysed by catalase: CAT (102956762).
Step 5: From the product of step 3: Glyoxylate + L-Glutamate <=> 2-Oxoglutarate + Glycine. Glycine + 2-Oxoglutarate <=> Glyoxylate + L-Glutamate (R00372, EC 2.6.1.44). Catalysed by alanine-glyoxylate transaminase / (R)-3-amino-2-methylpropionate-pyruvate transaminase: AGXT2 (102966139); alanine-glyoxylate transaminase / serine-glyoxylate transaminase / serine-pyruvate transaminase: AGXT (102960731).
Alternative to step 5: Glyoxylate => Glycine. L-Alanine + Glyoxylate <=> Pyruvate + Glycine (R00369, EC 2.6.1.44). Catalysed by alanine-glyoxylate transaminase / (R)-3-amino-2-methylpropionate-pyruvate transaminase: AGXT2; alanine-glyoxylate transaminase / serine-glyoxylate transaminase / serine-pyruvate transaminase: AGXT.
Step 6: Glycine <=> L-Serine. 5,10-Methylenetetrahydrofolate + Glycine + H2O <=> Tetrahydrofolate + L-Serine (R00945, EC 2.1.2.1). Catalysed by glycine hydroxymethyltransferase: SHMT2 (102950765), SHMT1 (102955890).
Step 7: L-Serine + Glyoxylate <=> Hydroxypyruvate + Glycine (R00588, EC 2.6.1.45). Catalysed by alanine-glyoxylate transaminase / serine-glyoxylate transaminase / serine-pyruvate transaminase: AGXT.
Step 8: Hydroxypyruvate <=> D-Glycerate. D-Glycerate + NAD+ <=> Hydroxypyruvate + NADH + H+ (R01388, EC 1.1.1.81). Catalysed by glyoxylate/hydroxypyruvate reductase: GRHPR (102967428). Alternatively: D-Glycerate + NADP+ <=> Hydroxypyruvate + NADPH + H+ (R01392, EC 1.1.1.79, 1.1.1.81). Catalysed by glyoxylate/hydroxypyruvate reductase: GRHPR.
Step 9: D-Glycerate <=> 3-Phospho-D-glycerate. Reaction R01514. No gene is listed for this step.
Step 10: From the product of step 7: Glycine <=> Ammonia. Glycine + Tetrahydrofolate + NAD+ <=> 5,10-Methylenetetrahydrofolate + Ammonia + CO2 + NADH + H+ (R01221, EC 1.4.1.27). Catalysed by glycine cleavage system P protein (glycine dehydrogenase): GLDC (102960715); dihydrolipoyl dehydrogenase: DLD (102956479); glycine cleavage system T protein (aminomethyltransferase): AMT (102953327); glycine cleavage system H protein: GCSH (102960524).

[Ornithine-ammonia cycle (module M00978, partly present)]
Step 1: Ammonia <=> L-Glutamine. ATP + L-Glutamate + Ammonia <=> ADP + Orthophosphate + L-Glutamine (R00253, EC 6.3.1.2). Catalysed by glutamine synthetase: GLUL (102962409).
Step 2: L-Glutamine <=> Carbamoyl phosphate. 2 ATP + L-Glutamine + HCO3- + H2O <=> 2 ADP + Orthophosphate + L-Glutamate + Carbamoyl phosphate (R00575, EC 6.3.5.5). Catalysed by carbamoyl-phosphate synthase / aspartate carbamoyltransferase / dihydroorotase: CAD (102971909).
Step 3: Carbamoyl phosphate <=> L-Citrulline. Carbamoyl phosphate + L-Ornithine <=> Orthophosphate + L-Citrulline (R01398, EC 2.1.3.3). Catalysed by ornithine carbamoyltransferase: OTC (102973028).
Step 4: L-Citrulline <=> N-(L-Arginino)succinate. ATP + L-Citrulline + L-Aspartate <=> AMP + Diphosphate + N-(L-Arginino)succinate (R01954, EC 6.3.4.5). Catalysed by argininosuccinate synthase: ASS1 (102948524).
Step 5: N-(L-Arginino)succinate <=> L-Arginine. N-(L-Arginino)succinate <=> Fumarate + L-Arginine (R01086, EC 4.3.2.1). Catalysed by argininosuccinate lyase: ASL (102964224).
Step 6: L-Arginine <=> CO2 + Ammonia. Reaction R13308. No gene is listed for this step.

[Glyoxylate cycle (module M00012, partly present)]
Step 1: Acetyl-CoA + Oxaloacetate <=> Citrate. Citrate + CoA <=> Acetyl-CoA + H2O + Oxaloacetate (R00351, EC 2.3.3.1). Catalysed by citrate synthase: CS (102966644).
Step 2: Citrate <=> cis-Aconitate. Citrate <=> cis-Aconitate + H2O (R01325, EC 4.2.1.3). Catalysed by aconitate hydratase: ACO1 (102952771), ACO2 (102958161).
Step 3: cis-Aconitate <=> Isocitrate. Isocitrate <=> cis-Aconitate + H2O (R01900, EC 4.2.1.3). Catalysed by aconitate hydratase: ACO1, ACO2.
Step 4: Isocitrate <=> Glyoxylate. Reaction R00479. No gene is listed for this step.
Step 5: Acetyl-CoA + Glyoxylate => (S)-Malate. Reaction R00472 or R00473 then R10612. No gene is listed for this step.
Step 6: (S)-Malate <=> Oxaloacetate. (S)-Malate + NAD+ <=> Oxaloacetate + NADH + H+ (R00342, EC 1.1.1.37). Catalysed by malate dehydrogenase: MDH1 (102951622); malate dehydrogenase: MDH2 (102972029).

[Further reactions]
Obtusifoliol <=> 4alpha-Methyl-5alpha-ergosta-8,14,24(28)-trien-3beta-ol. Obtusifoliol + 3 [Reduced NADPH---hemoprotein reductase] + 3 Oxygen <=> 4alpha-Methyl-5alpha-ergosta-8,14,24(28)-trien-3beta-ol + Formate + 3 [Oxidized NADPH---hemoprotein reductase] + 4 H2O (R05731, EC 1.14.14.154). Catalysed by sterol 14alpha-demethylase: 102954144.
4alpha-Methyl-5alpha-ergosta-8,14,24(28)-trien-3beta-ol <=> 4alpha-Methylfecosterol. 4alpha-Methyl-5alpha-ergosta-8,14,24(28)-trien-3beta-ol + NADPH + H+ <=> 4alpha-Methylfecosterol + NADP+ (R07483, EC 1.3.1.70). Catalysed by Delta14-sterol reductase: TM7SF2.
4alpha-Methylfecosterol <=> 24-Methylenelophenol (R07484, EC 5.3.3.5). Catalysed by cholestenol Delta-isomerase: EBP (102967500).
Delta7-Avenasterol <=> 5-Dehydroavenasterol. Delta7-Avenasterol + 2 Ferrocytochrome b5 + Oxygen + 2 H+ <=> 5-Dehydroavenasterol + 2 Ferricytochrome b5 + 2 H2O (R07486, EC 1.14.19.20). Catalysed by Delta7-sterol 5-desaturase: SC5D.
5-Dehydroavenasterol <=> Isofucosterol (R07487, EC 1.3.1.21). Catalysed by 7-dehydrocholesterol reductase: DHCR7 (102956988).
Isofucosterol <=> beta-Sitosterol. Isofucosterol + NADPH + H+ <=> beta-Sitosterol + NADP+ (R07488, EC 1.3.1.-). Catalysed by Delta24-sterol reductase: DHCR24 (102960943).
5-Dehydroepisterol <=> 24-Methylenecholesterol (R07492, EC 1.3.1.21). Catalysed by 7-dehydrocholesterol reductase: DHCR7.
24-Methylenecholesterol <=> Campesterol. 24-Methylenecholesterol + NADPH + H+ <=> Campesterol + NADP+ (R07493, EC 1.3.1.-). Catalysed by Delta24-sterol reductase: DHCR24.
OPC8-CoA <=> trans-2-Enoyl-OPC8-CoA. OPC8-CoA + FAD <=> trans-2-Enoyl-OPC8-CoA + FADH2 (R07888, EC 1.3.3.6). Catalysed by acyl-CoA oxidase: ACOX3 (102949456), ACOX1 (102964654).
3-Oxo-OPC8-CoA <=> OPC6-CoA. OPC6-CoA + Acetyl-CoA <=> CoA + 3-Oxo-OPC8-CoA (R07891, EC 2.3.1.16). Catalysed by acetyl-CoA acyltransferase 1: ACAA1.
OPC6-CoA <=> trans-2-Enoyl-OPC6-CoA. OPC6-CoA + FAD <=> trans-2-Enoyl-OPC6-CoA + FADH2 (R07892, EC 1.3.3.6). Catalysed by acyl-CoA oxidase: ACOX3, ACOX1.
3-Oxo-OPC6-CoA <=> OPC4-CoA. OPC4-CoA + Acetyl-CoA <=> CoA + 3-Oxo-OPC6-CoA (R07895, EC 2.3.1.16). Catalysed by acetyl-CoA acyltransferase 1: ACAA1.
OPC4-CoA <=> trans-2-Enoyl-OPC4-CoA. OPC4-CoA + FAD <=> trans-2-Enoyl-OPC4-CoA + FADH2 (R07896, EC 1.3.3.6). Catalysed by acyl-CoA oxidase: ACOX3, ACOX1.
3-Oxo-OPC4-CoA <=> (+)-7-Isojasmonic acid CoA. (+)-7-Isojasmonic acid CoA + Acetyl-CoA <=> CoA + 3-Oxo-OPC4-CoA (R07899, EC 2.3.1.16). Catalysed by acetyl-CoA acyltransferase 1: ACAA1.
3-Methyl-2-oxobutanoic acid <=> L-Valine. L-Valine + 2-Oxoglutarate <=> 3-Methyl-2-oxobutanoic acid + L-Glutamate (R01214, EC 2.6.1.42). Catalysed by branched-chain amino acid aminotransferase: BCAT1 (102956903), BCAT2 (102963422).
(S)-3-Methyl-2-oxopentanoic acid <=> L-Isoleucine. L-Isoleucine + 2-Oxoglutarate <=> (S)-3-Methyl-2-oxopentanoic acid + L-Glutamate (R02199, EC 2.6.1.42). Catalysed by branched-chain amino acid aminotransferase: BCAT1, BCAT2.
L-Glutamate <=> L-Glutamyl-tRNA(Glu). tRNA(Glu) + L-Glutamate + ATP <=> L-Glutamyl-tRNA(Glu) + Diphosphate + AMP (R05578, EC 6.1.1.17). Catalysed by glutamyl-tRNA synthetase: EARS2 (102958543); bifunctional glutamyl/prolyl-tRNA synthetase: EPRS (102962855).
Riboflavin <=> FMN. ATP + Riboflavin <=> ADP + FMN (R00549, EC 2.7.1.26). Catalysed by riboflavin kinase: RFK (102961561).
FMN <=> FAD. ATP + FMN <=> Diphosphate + FAD (R00161, EC 2.7.7.2). Catalysed by FAD synthetase: FLAD1 (102972098).
4-Hydroxybenzoate + all-trans-Polyprenyl diphosphate <=> 4-Hydroxy-3-polyprenylbenzoate. all-trans-Polyprenyl diphosphate + 4-Hydroxybenzoate <=> 4-Hydroxy-3-polyprenylbenzoate + Diphosphate (R05000, EC 2.5.1.39). Catalysed by 4-hydroxybenzoate polyprenyltransferase: COQ2 (102965740).
2-Methoxy-6-all-trans-polyprenyl-1,4-benzoquinol <=> 5-Methoxy-2-methyl-3-(all-trans-polyprenyl)benzene-1,4-diol. S-Adenosyl-L-methionine + 2-Methoxy-6-all-trans-polyprenyl-1,4-benzoquinol <=> S-Adenosyl-L-homocysteine + 5-Methoxy-2-methyl-3-(all-trans-polyprenyl)benzene-1,4-diol (R09737, EC 2.1.1.201). Catalysed by 2-methoxy-6-polyprenyl-1,4-benzoquinol methylase: COQ5 (102955276).
5-Methoxy-2-methyl-3-(all-trans-polyprenyl)benzene-1,4-diol <=> 3-Demethylubiquinol. 5-Methoxy-2-methyl-3-(all-trans-polyprenyl)benzene-1,4-diol + Reduced acceptor + Oxygen <=> 3-Demethylubiquinol + Acceptor + H2O (R12067, EC 1.14.99.60). Catalysed by 3-demethoxyubiquinol 3-hydroxylase: COQ7 (102960078).
D-Fructose 6-phosphate <=> D-Mannose 6-phosphate. D-Mannose 6-phosphate <=> D-Fructose 6-phosphate (R00772, EC 5.3.1.8). Catalysed by mannose-6-phosphate isomerase: MPI (102968767).
D-Mannose 6-phosphate <=> D-Mannose 1-phosphate (R01818, EC 5.4.2.8). Catalysed by phosphomannomutase: PMM1 (102953777), PMM2 (102971459).
D-Mannose 1-phosphate <=> GDP-mannose. GTP + D-Mannose 1-phosphate <=> Diphosphate + GDP-mannose (R00885, EC 2.7.7.13). Catalysed by mannose-1-phosphate guanylyltransferase: GMPPB (102954192), GMPPA (102966077).
L-Galactose <=> L-Galactono-1,4-lactone. L-Galactose + NAD+ <=> L-Galactono-1,4-lactone + NADH + H+ (R07675, EC 1.1.1.122). Catalysed by D-threo-aldose 1-dehydrogenase: HSD17B14 (102970646).
L-Methionine <=> S-Adenosyl-L-methionine. Orthophosphate + Diphosphate + S-Adenosyl-L-methionine <=> ATP + L-Methionine + H2O (R00177, EC 2.5.1.6). Catalysed by S-adenosylmethionine synthetase: MAT2A (102962726), MAT1A (102966798), MAT2B (102969432).
L-Tryptophan <=> Tryptamine. L-Tryptophan <=> Tryptamine + CO2 (R00685, EC 4.1.1.105, 4.1.1.28). Catalysed by aromatic-L-amino-acid/L-tryptophan decarboxylase: DDC (102955370).
Amylose <=> Starch (R02110, EC 2.4.1.18). Catalysed by 1,4-alpha-glucan branching enzyme: GBE1 (102967306).
L-Aspartate <=> beta-Alanine. L-Aspartate <=> beta-Alanine + CO2 (R00489, EC 4.1.1.11, 4.1.1.15). Catalysed by glutamate decarboxylase: GAD2 (102956184), 102958633, GAD1 (102965443); sulfinoalanine decarboxylase / aspartate 1-decarboxylase: CSAD (102952351), GADL1 (102952401).
dTDP-glucose <=> dTDP-4-oxo-6-deoxy-D-glucose. dTDP-glucose <=> dTDP-4-oxo-6-deoxy-D-glucose + H2O (R06513, EC 4.2.1.46). Catalysed by dTDP-glucose 4,6-dehydratase: TGDS (102965483).
Phenylpyruvate <=> L-Phenylalanine. L-Phenylalanine + 2-Oxoglutarate <=> Phenylpyruvate + L-Glutamate (R00694, EC 2.6.1.1, 2.6.1.5). Catalysed by tyrosine aminotransferase: TAT (102948951); aspartate aminotransferase, cytoplasmic: GOT1L1 (102951839), GOT1 (102971975); aspartate aminotransferase, mitochondrial: GOT2 (102964554).
24-Methylenecholesterol <=> 24-epi-Campesterol. 24-Methylenecholesterol + NADPH + H+ <=> 24-epi-Campesterol + NADP+ (R11096, EC 1.3.1.-). Catalysed by Delta24-sterol reductase: DHCR24.
trans,trans-Farnesyl diphosphate <=> ditrans,polycis-Polyprenyl diphosphate. trans,trans-Farnesyl diphosphate + n Isopentenyl diphosphate <=> ditrans,polycis-Polyprenyl diphosphate + n Diphosphate (R05556, EC 2.5.1.87). Catalysed by ditrans,polycis-polyprenyl diphosphate synthase: DHDDS (102966133); dehydrodolichyl diphosphate syntase complex subunit NUS1: NUS1 (102955679).
trans,trans-Farnesyl diphosphate <=> all-trans-Decaprenyl diphosphate. trans,trans-Farnesyl diphosphate + 7 Isopentenyl diphosphate <=> all-trans-Decaprenyl diphosphate + 7 Diphosphate (R09249, EC 2.5.1.91). Catalysed by decaprenyl-diphosphate synthase subunit 1: PDSS1 (102971115); decaprenyl-diphosphate synthase subunit 2: PDSS2 (102966140).
trans,trans-Farnesyl diphosphate <=> S-Farnesyl protein. trans,trans-Farnesyl diphosphate + Protein-cysteine <=> S-Farnesyl protein + Diphosphate (R09844, EC 2.5.1.58). Catalysed by protein farnesyltransferase subunit beta: FNTB (102966415); protein farnesyltransferase/geranylgeranyltransferase type-1 subunit alpha: FNTA (102957564).
S-Farnesyl protein <=> Protein C-terminal S-farnesyl-L-cysteine. S-Farnesyl protein + H2O <=> Protein C-terminal S-farnesyl-L-cysteine + Peptide (R09845, EC 3.4.24.84). Catalysed by STE24 endopeptidase: ZMPSTE24 (102962313); intramembrane prenyl-peptidase: RCE1 (102959980).
Protein C-terminal S-farnesyl-L-cysteine <=> Protein C-terminal S-farnesyl-L-cysteine methyl ester. S-Adenosyl-L-methionine + Protein C-terminal S-farnesyl-L-cysteine <=> S-Adenosyl-L-homocysteine + Protein C-terminal S-farnesyl-L-cysteine methyl ester (R04496, EC 2.1.1.100). Catalysed by protein-S-isoprenylcysteine O-methyltransferase: ICMT (102972150).
Farnesylcysteine <=> 2-trans,6-trans-Farnesal. Farnesylcysteine + Oxygen + H2O <=> 2-trans,6-trans-Farnesal + L-Cysteine + Hydrogen peroxide (R09562, EC 1.8.3.5, 1.8.3.6). Catalysed by prenylcysteine oxidase / farnesylcysteine lyase: PCYOX1 (102955992).
Lanosterol <=> 4,4-Dimethyl-5alpha-cholesta-8,14,24-trien-3beta-ol. Lanosterol + 6 Reduced ferredoxin + 6 H+ + 3 Oxygen <=> 4,4-Dimethyl-5alpha-cholesta-8,14,24-trien-3beta-ol + Formate + 6 Oxidized ferredoxin + 4 H2O (R12323, EC 1.14.15.36). Catalysed by sterol 14alpha-demethylase: 102954144.
Zymosterol <=> 5alpha-Cholest-8-en-3beta-ol. Zymosterol + NADPH + H+ <=> 5alpha-Cholest-8-en-3beta-ol + NADP+ (R07498, EC 1.3.1.72). Catalysed by Delta24-sterol reductase: DHCR24.
Acyl-carrier protein + Malonyl-CoA <=> Malonyl-[acyl-carrier protein]. Malonyl-CoA + Acyl-carrier protein <=> CoA + Malonyl-[acyl-carrier protein] (R01626, EC 2.3.1.39). Catalysed by [acyl-carrier-protein] S-malonyltransferase: MCAT (102957199).
Acetyl-CoA + Oxaloacetate <=> Citrate. ATP + Citrate + CoA <=> ADP + Orthophosphate + Acetyl-CoA + Oxaloacetate (R00352, EC 2.3.3.8). Catalysed by ATP citrate (pro-S)-lyase: ACLY (102954566).
Acetyl-CoA <=> Malonyl-CoA. ATP + Acetyl-CoA + HCO3- <=> ADP + Orthophosphate + Malonyl-CoA (R00742, EC 6.4.1.2). Catalysed by acetyl-CoA carboxylase / biotin carboxylase 2: ACACB (102963315); acetyl-CoA carboxylase / biotin carboxylase 1: ACACA (102954149).
Acetaldehyde <=> Acetate. Acetaldehyde + NAD+ + H2O <=> Acetate + NADH + H+ (R00710, EC 1.2.1.3). Catalysed by aldehyde dehydrogenase (NAD+): ALDH16A1 (102954203), ALDH1B1 (102955542), ALDH2 (102956541), ALDH3A2 (102963091); aldehyde dehydrogenase family 9 member A1: ALDH9A1 (102951347); aldehyde dehydrogenase family 7 member A1: ALDH7A1 (102951788).
Acetate <=> Acetyl-CoA. ATP + Acetate + CoA <=> AMP + Diphosphate + Acetyl-CoA (R00235, EC 6.2.1.1). Catalysed by acetyl-CoA synthetase: ACSS1 (102953946), ACSS2 (102968506).
Propanoyl-CoA + Acetyl-CoA <=> 2-Methylacetoacetyl-CoA. Propanoyl-CoA + Acetyl-CoA <=> CoA + 2-Methylacetoacetyl-CoA (R00927, EC 2.3.1.16). Catalysed by acetyl-CoA acyltransferase 2: ACAA2; acetyl-CoA acyltransferase: HADHB; acetyl-CoA acyltransferase 1: ACAA1.
cis-beta-D-Glucosyl-2-hydroxycinnamate <=> cis-2-Hydroxycinnamate. cis-beta-D-Glucosyl-2-hydroxycinnamate + H2O <=> cis-2-Hydroxycinnamate + D-Glucose (R04998, EC 3.2.1.21). Catalysed by beta-glucosidase: GBA3 (102959330).
Acetaldehyde <=> Acetate. Acetaldehyde + NADP+ + H2O <=> Acetate + NADPH + H+ (R00711, EC 1.2.1.5). Catalysed by aldehyde dehydrogenase (NAD(P)+): ALDH3A1 (102953099), ALDH3B2 (102964294), ALDH3B1 (102969525).
Very-long-chain acyl-CoA + Malonyl-CoA <=> Very-long-chain 3-oxoacyl-CoA. Very-long-chain acyl-CoA + Malonyl-CoA <=> Very-long-chain 3-oxoacyl-CoA + CO2 + CoA (R10825, EC 2.3.1.199). Catalysed by elongation of very long chain fatty acids protein 6: ELOVL6 (102959362); elongation of very long chain fatty acids protein 2: ELOVL2 (102972782); elongation of very long chain fatty acids protein 5: ELOVL5 (102960399); elongation of very long chain fatty acids protein 1: ELOVL1 (102970388); elongation of very long chain fatty acids protein 3: ELOVL3 (102960047); elongation of very long chain fatty acids protein 4: ELOVL4 (102960657); elongation of very long chain fatty acids protein 7: ELOVL7 (102963086).
Malonyl-CoA <=> Dodecanoyl-[acyl-carrier protein]. Malonyl-CoA + Acetyl-CoA <=> Dodecanoyl-[acyl-carrier protein] (R11671). Catalysed by [acyl-carrier-protein] S-malonyltransferase: MCAT.
4-Hydroxybenzoate + all-trans-Nonaprenyl diphosphate <=> 3-Nonaprenyl-4-hydroxybenzoate. all-trans-Nonaprenyl diphosphate + 4-Hydroxybenzoate <=> Diphosphate + 3-Nonaprenyl-4-hydroxybenzoate (R07273, EC 2.5.1.39). Catalysed by 4-hydroxybenzoate polyprenyltransferase: COQ2.
(9Z,12Z,15Z)-Octadecatrienoic acid <=> Stearidonic acid. (9Z,12Z,15Z)-Octadecatrienoic acid + Reduced acceptor + Oxygen <=> Stearidonic acid + Acceptor + 2 H2O (R07861, EC 1.14.19.-). Catalysed by acyl-CoA 6-desaturase (Delta-6 desaturase): FADS2 (102968308), 102969100.
L-Aspartate <=> Oxaloacetate. L-Aspartate + 2-Oxoglutarate <=> Oxaloacetate + L-Glutamate (R00355, EC 2.6.1.1). Catalysed by aspartate aminotransferase, cytoplasmic: GOT1L1, GOT1; aspartate aminotransferase, mitochondrial: GOT2.
Pyruvate <=> Phosphoenolpyruvate. ATP + Pyruvate <=> ADP + Phosphoenolpyruvate (R00200, EC 2.7.1.40). Catalysed by pyruvate kinase: PKM (102958186); pyruvate kinase isozymes R/L: PKLR (102971027).
